Pathway: Teichoic acid biosynthesis - Bdellovibrio bacteriovorus W
KEGG pathway bbw00552
Organism: Bdellovibrio bacteriovorus W (Prokaryotes > Bacteria > Bdellovibrionota > Bdellovibrio)
The steps and any description are KEGG's general ones. This genome's genes are matched to them by orthology.
Class: Metabolism > Glycan biosynthesis and metabolism

[Reactions]
di-trans,poly-cis-Undecaprenyl diphosphate => di-trans,poly-cis-Undecaprenyl phosphate. di-trans,poly-cis-Undecaprenyl diphosphate + H2O <=> di-trans,poly-cis-Undecaprenyl phosphate + Orthophosphate (R05627, EC 3.6.1.27). Catalysed by undecaprenyl-diphosphatase: BDW_09705.

[Other genes on the map]
BDW_02475: putative glycosyltransferase
